AGORA2 Escherichia coli KTE160: Phenylpropanoid biosynthesis
Organism: Escherichia coli KTE160
4 reactions and 2 genes.

1. Coniferyl aldehyde:NADP oxidoreductase
   Coniferaldehyde + Water + Nicotinamide adenine dinucleotide phosphate ⇌ Ferulate + 2 proton + Nicotinamide adenine dinucleotide phosphate - reduced  (cytosol)
   Genes: WKE_RS16800 or WP_000173201.1

2. Coniferyl aldehyde:NAD oxidoreductase
   Coniferaldehyde + Water + Nicotinamide adenine dinucleotide ⇌ Ferulate + 2 proton + Nicotinamide adenine dinucleotide - reduced  (cytosol)
   Genes: WP_000173201.1 or WKE_RS16800

3. sinapoyl aldehyde:NADP oxidoreductase
   Water + Nicotinamide adenine dinucleotide phosphate + Sinapaldehyde ⇌ 2 proton + Nicotinamide adenine dinucleotide phosphate - reduced + Sinapate  (cytosol)
   Genes: WP_000173201.1 or WKE_RS16800

4. sinapoyl aldehyde:NAD oxidoreductase
   Water + Nicotinamide adenine dinucleotide + Sinapaldehyde ⇌ 2 proton + Nicotinamide adenine dinucleotide - reduced + Sinapate  (cytosol)
   Genes: WP_000173201.1 or WKE_RS16800